modelSCE_galactosidase (edkerk/pcSecYeastSpecies): Transport (part 40 of 43)
Organism: Saccharomyces cerevisiae S288C
9745 reactions and 290 genes.
The model file names no subsystems; reactions are grouped by the subsystem or pathway that their identifiers have in BiGG, VMH, KEGG or MetaCyc, so a group may be only a fragment of its pathway.

- YPL085W_mature_COPI_G1 [cytoplasm] -> YPL085W_mature [endoplasmic reticulum]. YPL085W mature GLER COPI uncoating and fission Rer1p Ret2p Cop1p Sec27p Sec21p Bet1p, no gene assigned.
- YPL085W_mature [endoplasmic reticulum] -> YPL085W_folding [endoplasmic reticulum membrane]. YPL085W_mature_GLER3_final demand, no gene assigned.
- 7 H2O [cytoplasm] + 7 ATP [cytoplasm] + YPL094C_translocate_3 [cytoplasm] -> 7 H+ [cytoplasm] + 7 phosphate [cytoplasm] + 7 ADP [cytoplasm] + YPL094C [endoplasmic reticulum]. YPL094C_Post_translation_PSTA_sec_BIP_NEFS_complex, no gene assigned.
- 8 Ubiquitin_for_Transfer [cytoplasm] + YPL094C_misf_G5 [endoplasmic reticulum] -> 8 Ubiquitin [cytoplasm] + YPL094C_misf_G6 [cytoplasm]. YPL094C_ERADM_sec_Sbh1p_Sss1p_Ssh1p_Cdc48p_Ubx2p_Ufd1p_Npl4p_complex, no gene assigned.
- YPL094C_COP_coated [endoplasmic reticulum] -> YPL094C_COP_coated [cytoplasm]. YPL094C_COPII_common_ERGLA_Sec12p_Sar1p_Sec23p_Sec24p_Erv29p COPII formation, no gene assigned.
- H2O [cytoplasm] + GTP [cytoplasm] + YPL094C_COP_coated [cytoplasm] -> H+ [cytoplasm] + phosphate [cytoplasm] + GDP [cytoplasm] + YPL094C [Golgi]. YPL094C_COPII_common_ERGLA_Ypt1p_Uso1p_bug1p_Bet3p_Bet5p_Trs20p_Trs23p_Trs31p_Trs33p COPII fusion, no gene assigned.
- 2 H2O [cytoplasm] + 2 GTP [cytoplasm] + YPL094C_mature [Golgi] -> 2 H+ [cytoplasm] + 2 phosphate [cytoplasm] + 2 GDP [cytoplasm] + YPL094C_mature_COPI_G1 [cytoplasm]. YPL094C mature GLER COPI formation Arf1p Gea1p Gea2p Rer1p Erd2p Cop1p Sec26p Sec27p Sec21p Ret2p Sec28p Ret3p, no gene assigned.
- YPL094C_mature_COPI_G1 [cytoplasm] -> YPL094C_mature [endoplasmic reticulum]. YPL094C mature GLER COPI uncoating and fission Rer1p Ret2p Cop1p Sec27p Sec21p Bet1p, no gene assigned.
- YPL094C_mature [endoplasmic reticulum] -> YPL094C_folding [endoplasmic reticulum membrane]. YPL094C_mature_GLER3_final demand, no gene assigned.
- H2O [cytoplasm] + YPL210C_translocate_3 [cytoplasm] -> YPL210C [endoplasmic reticulum] + YPL210C_sp [endoplasmic reticulum]. YPL210C Signal peptidase, no gene assigned.
- YPL210C_sp [endoplasmic reticulum] -> YPL210C_sp [cytoplasm]. YPL210C_export sp to cytosol, no gene assigned.
- 8 Ubiquitin_for_Transfer [cytoplasm] + YPL210C_misf_G5 [endoplasmic reticulum] -> 8 Ubiquitin [cytoplasm] + YPL210C_misf_G6 [cytoplasm]. YPL210C_Survaliancecplx formation of misfoled protein_Yos9p_Hrd1p_Hrd3p, no gene assigned.
- YPL210C_COP_coated [endoplasmic reticulum] -> YPL210C_COP_coated [cytoplasm]. YPL210C_COPII_common_ERGLA_Sec12p_Sar1p_Sec23p_Sec24p_Erv29p COPII formation, no gene assigned.
- H2O [cytoplasm] + GTP [cytoplasm] + YPL210C_COP_coated [cytoplasm] -> H+ [cytoplasm] + phosphate [cytoplasm] + GDP [cytoplasm] + YPL210C [Golgi]. YPL210C_COPII_common_ERGLA_Ypt1p_Uso1p_bug1p_Bet3p_Bet5p_Trs20p_Trs23p_Trs31p_Trs33p COPII fusion, no gene assigned.
- 2 H2O [cytoplasm] + 2 GTP [cytoplasm] + YPL210C_mature [Golgi] -> 2 H+ [cytoplasm] + 2 phosphate [cytoplasm] + 2 GDP [cytoplasm] + YPL210C_mature_COPI_G1 [cytoplasm]. YPL210C mature GLER COPI formation Arf1p Gea1p Gea2p Rer1p Erd2p Cop1p Sec26p Sec27p Sec21p Ret2p Sec28p Ret3p, no gene assigned.
- YPL210C_mature_COPI_G1 [cytoplasm] -> YPL210C_mature [endoplasmic reticulum]. YPL210C mature GLER COPI uncoating and fission Rer1p Ret2p Cop1p Sec27p Sec21p Bet1p, no gene assigned.
- H2O [cytoplasm] + YPL218W_translocate_3 [cytoplasm] -> YPL218W [endoplasmic reticulum] + YPL218W_sp [endoplasmic reticulum]. YPL218W Signal peptidase, no gene assigned.
- YPL218W_sp [endoplasmic reticulum] -> YPL218W_sp [cytoplasm]. YPL218W_export sp to cytosol, no gene assigned.
- 8 Ubiquitin_for_Transfer [cytoplasm] + YPL218W_misf_G5 [endoplasmic reticulum] -> 8 Ubiquitin [cytoplasm] + YPL218W_misf_G6 [cytoplasm]. YPL218W_Survaliancecplx formation of misfoled protein_Yos9p_Hrd1p_Hrd3p, no gene assigned.
- YPL218W_COP_coated [endoplasmic reticulum] -> YPL218W_COP_coated [cytoplasm]. YPL218W_COPII_common_ERGLA_Sec12p_Sar1p_Sec23p_Sec24p_Erv29p COPII formation, no gene assigned.
- H2O [cytoplasm] + GTP [cytoplasm] + YPL218W_COP_coated [cytoplasm] -> H+ [cytoplasm] + phosphate [cytoplasm] + GDP [cytoplasm] + YPL218W [Golgi]. YPL218W_COPII_common_ERGLA_Ypt1p_Uso1p_bug1p_Bet3p_Bet5p_Trs20p_Trs23p_Trs31p_Trs33p COPII fusion, no gene assigned.
- 2 H2O [cytoplasm] + 2 GTP [cytoplasm] + YPL218W_mature [Golgi] -> 2 H+ [cytoplasm] + 2 phosphate [cytoplasm] + 2 GDP [cytoplasm] + YPL218W_mature_COPI_G1 [cytoplasm]. YPL218W mature GLER COPI formation Arf1p Gea1p Gea2p Rer1p Erd2p Cop1p Sec26p Sec27p Sec21p Ret2p Sec28p Ret3p, no gene assigned.
- YPL218W_mature_COPI_G1 [cytoplasm] -> YPL218W_mature [endoplasmic reticulum]. YPL218W mature GLER COPI uncoating and fission Rer1p Ret2p Cop1p Sec27p Sec21p Bet1p, no gene assigned.
- YPL218W_mature [endoplasmic reticulum] -> YPL218W_folding [endoplasmic reticulum membrane]. YPL218W_mature_GLER3_final demand, no gene assigned.
- YPL243W_peptide [cytoplasm] -> YPL243W_peptide [nucleus]. Importing YPL243W into n, no gene assigned.
- YPL243W_subunit [nucleus] -> YPL243W_subunit [cytoplasm]. export YPL243W subunit from n, no gene assigned.
- 21 H2O [cytoplasm] + 21 ATP [cytoplasm] + YPR029C_translocate_3 [cytoplasm] -> 21 H+ [cytoplasm] + 21 phosphate [cytoplasm] + 21 ADP [cytoplasm] + YPR029C [endoplasmic reticulum]. YPR029C_Post_translation_PSTA_sec_BIP_NEFS_complex, no gene assigned.
- 8 Ubiquitin_for_Transfer [cytoplasm] + YPR029C_misf_G5 [endoplasmic reticulum] -> 8 Ubiquitin [cytoplasm] + YPR029C_misf_G6 [cytoplasm]. YPR029C_Survaliancecplx formation of misfoled protein_Yos9p_Hrd1p_Hrd3p, no gene assigned.
- YPR029C_COP_coated [endoplasmic reticulum] -> YPR029C_COP_coated [cytoplasm]. YPR029C_COPII_common_ERGLA_Sec12p_Sar1p_Sec23p_Sec24p_Erv29p COPII formation, no gene assigned.
- H2O [cytoplasm] + GTP [cytoplasm] + YPR029C_COP_coated [cytoplasm] -> H+ [cytoplasm] + phosphate [cytoplasm] + GDP [cytoplasm] + YPR029C [Golgi]. YPR029C_COPII_common_ERGLA_Ypt1p_Uso1p_bug1p_Bet3p_Bet5p_Trs20p_Trs23p_Trs31p_Trs33p COPII fusion, no gene assigned.
- H2O [cytoplasm] + YPR037C_translocate_3 [cytoplasm] -> YPR037C [endoplasmic reticulum] + YPR037C_sp [endoplasmic reticulum]. YPR037C Signal peptidase, no gene assigned.
- YPR037C_sp [endoplasmic reticulum] -> YPR037C_sp [cytoplasm]. YPR037C_export sp to cytosol, no gene assigned.
- 8 Ubiquitin_for_Transfer [cytoplasm] + YPR037C_DSB_misf_G5 [endoplasmic reticulum] -> 8 Ubiquitin [cytoplasm] + YPR037C_DSB_misf_G6 [cytoplasm]. YPR037C DSB ERADM sec Sbh1p Sss1p Ssh1p Cdc48p Ubx2p Ufd1p Npl4p complex, no gene assigned.
- YPR037C_DSB_COP_coated [endoplasmic reticulum] -> YPR037C_DSB_COP_coated [cytoplasm]. YPR037C_DSB_COPII_common_ERGLA_Sec12p_Sar1p_Sec23p_Sec24p_Erv29p COPII formation, no gene assigned.
- H2O [cytoplasm] + GTP [cytoplasm] + YPR037C_DSB_COP_coated [cytoplasm] -> H+ [cytoplasm] + phosphate [cytoplasm] + GDP [cytoplasm] + YPR037C_DSB [Golgi]. YPR037C_DSB_COPII_common_ERGLA_Ypt1p_Uso1p_bug1p_Bet3p_Bet5p_Trs20p_Trs23p_Trs31p_Trs33p COPII fusion, no gene assigned.
- 2 H2O [cytoplasm] + 2 GTP [cytoplasm] + YPR037C_DSB_mature [Golgi] -> 2 H+ [cytoplasm] + 2 phosphate [cytoplasm] + 2 GDP [cytoplasm] + YPR037C_DSB_mature_COPI_G1 [cytoplasm]. YPR037C DSB mature GLER COPI formation Arf1p Gea1p Gea2p Rer1p Erd2p Cop1p Sec26p Sec27p Sec21p Ret2p Sec28p Ret3p, no gene assigned.
- YPR037C_DSB_mature_COPI_G1 [cytoplasm] -> YPR037C_mature [endoplasmic reticulum]. YPR037C DSB mature GLER COPI uncoating and fission Rer1p Ret2p Cop1p Sec27p Sec21p Bet1p, no gene assigned.
- YPR037C_mature [endoplasmic reticulum] -> YPR037C_folding [endoplasmic reticulum membrane]. YPR037C_DSB_mature_GLER3_final demand, no gene assigned.
- 11 H2O [cytoplasm] + 11 ATP [cytoplasm] + YPR173C_translocate_3 [cytoplasm] -> 11 H+ [cytoplasm] + 11 phosphate [cytoplasm] + 11 ADP [cytoplasm] + YPR173C [endoplasmic reticulum]. YPR173C_Post_translation_PSTA_sec_BIP_NEFS_complex, no gene assigned.
- 8 Ubiquitin_for_Transfer [cytoplasm] + YPR173C_misf_G5 [endoplasmic reticulum] -> 8 Ubiquitin [cytoplasm] + YPR173C_misf_G6 [cytoplasm]. YPR173C_Survaliancecplx formation of misfoled protein_Yos9p_Hrd1p_Hrd3p, no gene assigned.
- YPR173C_COP_coated [endoplasmic reticulum] -> YPR173C_COP_coated [cytoplasm]. YPR173C_COPII_common_ERGLA_Sec12p_Sar1p_Sec23p_Sec24p_Erv29p COPII formation, no gene assigned.
- H2O [cytoplasm] + GTP [cytoplasm] + YPR173C_COP_coated [cytoplasm] -> H+ [cytoplasm] + phosphate [cytoplasm] + GDP [cytoplasm] + YPR173C [Golgi]. YPR173C_COPII_common_ERGLA_Ypt1p_Uso1p_bug1p_Bet3p_Bet5p_Trs20p_Trs23p_Trs31p_Trs33p COPII fusion, no gene assigned.
- 2 H2O [cytoplasm] + 2 GTP [cytoplasm] + YPR173C_mature [Golgi] -> 2 H+ [cytoplasm] + 2 phosphate [cytoplasm] + 2 GDP [cytoplasm] + YPR173C_mature_COPI_G1 [cytoplasm]. YPR173C mature GLER COPI formation Arf1p Gea1p Gea2p Rer1p Erd2p Cop1p Sec26p Sec27p Sec21p Ret2p Sec28p Ret3p, no gene assigned.
- YPR173C_mature_COPI_G1 [cytoplasm] -> YPR173C_mature [endoplasmic reticulum]. YPR173C mature GLER COPI uncoating and fission Rer1p Ret2p Cop1p Sec27p Sec21p Bet1p, no gene assigned.
- YPR173C_mature [endoplasmic reticulum] -> YPR173C_folding [endoplasmic reticulum membrane]. YPR173C_mature_GLER3_final demand, no gene assigned.
- YAL025C_peptide [cytoplasm] -> YAL025C_peptide [nucleus]. Importing YAL025C into n, no gene assigned.
- YAL025C_subunit [nucleus] -> YAL025C_subunit [cytoplasm]. export YAL025C subunit from n, no gene assigned.
- YBR142W_peptide [cytoplasm] -> YBR142W_peptide [nucleus]. Importing YBR142W into n, no gene assigned.
- YBR142W_subunit [nucleus] -> YBR142W_subunit [cytoplasm]. export YBR142W subunit from n, no gene assigned.
- YBR247C_peptide [cytoplasm] -> YBR247C_peptide [nucleus]. Importing YBR247C into n, no gene assigned.
- YBR247C_subunit [nucleus] -> YBR247C_subunit [cytoplasm]. export YBR247C subunit from n, no gene assigned.
- YCL031C_peptide [cytoplasm] -> YCL031C_peptide [nucleus]. Importing YCL031C into n, no gene assigned.
- YCL031C_subunit [nucleus] -> YCL031C_subunit [cytoplasm]. export YCL031C subunit from n, no gene assigned.
- YCL054W_peptide [cytoplasm] -> YCL054W_peptide [nucleus]. Importing YCL054W into n, no gene assigned.
- YCL054W_subunit [nucleus] -> YCL054W_subunit [cytoplasm]. export YCL054W subunit from n, no gene assigned.
- YCL059C_peptide [cytoplasm] -> YCL059C_peptide [nucleus]. Importing YCL059C into n, no gene assigned.
- YCL059C_subunit [nucleus] -> YCL059C_subunit [cytoplasm]. export YCL059C subunit from n, no gene assigned.
- YCR057C_peptide [cytoplasm] -> YCR057C_peptide [nucleus]. Importing YCR057C into n, no gene assigned.
- YCR057C_subunit [nucleus] -> YCR057C_subunit [cytoplasm]. export YCR057C subunit from n, no gene assigned.
- YCR072C_peptide [cytoplasm] -> YCR072C_peptide [nucleus]. Importing YCR072C into n, no gene assigned.
- YCR072C_subunit [nucleus] -> YCR072C_subunit [cytoplasm]. export YCR072C subunit from n, no gene assigned.
- YDL014W_peptide [cytoplasm] -> YDL014W_peptide [nucleus]. Importing YDL014W into n, no gene assigned.
- YDL014W_subunit [nucleus] -> YDL014W_subunit [cytoplasm]. export YDL014W subunit from n, no gene assigned.
- YDL031W_peptide [cytoplasm] -> YDL031W_peptide [nucleus]. Importing YDL031W into n, no gene assigned.
- YDL031W_subunit [nucleus] -> YDL031W_subunit [cytoplasm]. export YDL031W subunit from n, no gene assigned.
- YDL148C_peptide [cytoplasm] -> YDL148C_peptide [nucleus]. Importing YDL148C into n, no gene assigned.
- YDL148C_subunit [nucleus] -> YDL148C_subunit [cytoplasm]. export YDL148C subunit from n, no gene assigned.
- YDL153C_peptide [cytoplasm] -> YDL153C_peptide [nucleus]. Importing YDL153C into n, no gene assigned.
- YDL153C_subunit [nucleus] -> YDL153C_subunit [cytoplasm]. export YDL153C subunit from n, no gene assigned.
- YDL213C_peptide [cytoplasm] -> YDL213C_peptide [nucleus]. Importing YDL213C into n, no gene assigned.
- YDL213C_subunit [nucleus] -> YDL213C_subunit [cytoplasm]. export YDL213C subunit from n, no gene assigned.
- YDR021W_peptide [cytoplasm] -> YDR021W_peptide [nucleus]. Importing YDR021W into n, no gene assigned.
- YDR021W_subunit [nucleus] -> YDR021W_subunit [cytoplasm]. export YDR021W subunit from n, no gene assigned.
- YDR060W_peptide [cytoplasm] -> YDR060W_peptide [nucleus]. Importing YDR060W into n, no gene assigned.
- YDR060W_subunit [nucleus] -> YDR060W_subunit [cytoplasm]. export YDR060W subunit from n, no gene assigned.
- YDR087C_peptide [cytoplasm] -> YDR087C_peptide [nucleus]. Importing YDR087C into n, no gene assigned.
- YDR087C_subunit [nucleus] -> YDR087C_subunit [cytoplasm]. export YDR087C subunit from n, no gene assigned.
- YDR312W_peptide [cytoplasm] -> YDR312W_peptide [nucleus]. Importing YDR312W into n, no gene assigned.
- YDR312W_subunit [nucleus] -> YDR312W_subunit [cytoplasm]. export YDR312W subunit from n, no gene assigned.
- YDR324C_peptide [cytoplasm] -> YDR324C_peptide [nucleus]. Importing YDR324C into n, no gene assigned.
- YDR324C_subunit [nucleus] -> YDR324C_subunit [cytoplasm]. export YDR324C subunit from n, no gene assigned.
- YDR339C_peptide [cytoplasm] -> YDR339C_peptide [nucleus]. Importing YDR339C into n, no gene assigned.
- YDR339C_subunit [nucleus] -> YDR339C_subunit [cytoplasm]. export YDR339C subunit from n, no gene assigned.
- YDR365C_peptide [cytoplasm] -> YDR365C_peptide [nucleus]. Importing YDR365C into n, no gene assigned.
- YDR365C_subunit [nucleus] -> YDR365C_subunit [cytoplasm]. export YDR365C subunit from n, no gene assigned.
- YDR412W_peptide [cytoplasm] -> YDR412W_peptide [nucleus]. Importing YDR412W into n, no gene assigned.
- YDR412W_subunit [nucleus] -> YDR412W_subunit [cytoplasm]. export YDR412W subunit from n, no gene assigned.
- YDR449C_peptide [cytoplasm] -> YDR449C_peptide [nucleus]. Importing YDR449C into n, no gene assigned.
- YDR449C_subunit [nucleus] -> YDR449C_subunit [cytoplasm]. export YDR449C subunit from n, no gene assigned.
- YDR496C_peptide [cytoplasm] -> YDR496C_peptide [nucleus]. Importing YDR496C into n, no gene assigned.
- YDR496C_subunit [nucleus] -> YDR496C_subunit [cytoplasm]. export YDR496C subunit from n, no gene assigned.
- YEL026W_peptide [cytoplasm] -> YEL026W_peptide [nucleus]. Importing YEL026W into n, no gene assigned.
- YEL026W_subunit [nucleus] -> YEL026W_subunit [cytoplasm]. export YEL026W subunit from n, no gene assigned.
- YEL055C_peptide [cytoplasm] -> YEL055C_peptide [nucleus]. Importing YEL055C into n, no gene assigned.
- YEL055C_subunit [nucleus] -> YEL055C_subunit [cytoplasm]. export YEL055C subunit from n, no gene assigned.
- YER002W_peptide [cytoplasm] -> YER002W_peptide [nucleus]. Importing YER002W into n, no gene assigned.
- YER002W_subunit [nucleus] -> YER002W_subunit [cytoplasm]. export YER002W subunit from n, no gene assigned.
- YER006W_peptide [cytoplasm] -> YER006W_peptide [nucleus]. Importing YER006W into n, no gene assigned.
- YER006W_subunit [nucleus] -> YER006W_subunit [cytoplasm]. export YER006W subunit from n, no gene assigned.
- YER082C_peptide [cytoplasm] -> YER082C_peptide [nucleus]. Importing YER082C into n, no gene assigned.
- YER082C_subunit [nucleus] -> YER082C_subunit [cytoplasm]. export YER082C subunit from n, no gene assigned.
- YER126C_peptide [cytoplasm] -> YER126C_peptide [nucleus]. Importing YER126C into n, no gene assigned.
- YER126C_subunit [nucleus] -> YER126C_subunit [cytoplasm]. export YER126C subunit from n, no gene assigned.
- YER127W_peptide [cytoplasm] -> YER127W_peptide [nucleus]. Importing YER127W into n, no gene assigned.
- YER127W_subunit [nucleus] -> YER127W_subunit [cytoplasm]. export YER127W subunit from n, no gene assigned.
- YFL002C_peptide [cytoplasm] -> YFL002C_peptide [nucleus]. Importing YFL002C into n, no gene assigned.
- YFL002C_subunit [nucleus] -> YFL002C_subunit [cytoplasm]. export YFL002C subunit from n, no gene assigned.
- YFR001W_peptide [cytoplasm] -> YFR001W_peptide [nucleus]. Importing YFR001W into n, no gene assigned.
- YFR001W_subunit [nucleus] -> YFR001W_subunit [cytoplasm]. export YFR001W subunit from n, no gene assigned.
- YGL029W_peptide [cytoplasm] -> YGL029W_peptide [nucleus]. Importing YGL029W into n, no gene assigned.
- YGL029W_subunit [nucleus] -> YGL029W_subunit [cytoplasm]. export YGL029W subunit from n, no gene assigned.
- YGL078C_peptide [cytoplasm] -> YGL078C_peptide [nucleus]. Importing YGL078C into n, no gene assigned.
- YGL078C_subunit [nucleus] -> YGL078C_subunit [cytoplasm]. export YGL078C subunit from n, no gene assigned.
- YGL111W_peptide [cytoplasm] -> YGL111W_peptide [nucleus]. Importing YGL111W into n, no gene assigned.
- YGL111W_subunit [nucleus] -> YGL111W_subunit [cytoplasm]. export YGL111W subunit from n, no gene assigned.
- YGL120C_peptide [cytoplasm] -> YGL120C_peptide [nucleus]. Importing YGL120C into n, no gene assigned.
- YGL120C_subunit [nucleus] -> YGL120C_subunit [cytoplasm]. export YGL120C subunit from n, no gene assigned.
- YGL171W_peptide [cytoplasm] -> YGL171W_peptide [nucleus]. Importing YGL171W into n, no gene assigned.
- YGL171W_subunit [nucleus] -> YGL171W_subunit [cytoplasm]. export YGL171W subunit from n, no gene assigned.
- YGL246C_peptide [cytoplasm] -> YGL246C_peptide [nucleus]. Importing YGL246C into n, no gene assigned.
- YGL246C_subunit [nucleus] -> YGL246C_subunit [cytoplasm]. export YGL246C subunit from n, no gene assigned.
- YGR081C_peptide [cytoplasm] -> YGR081C_peptide [nucleus]. Importing YGR081C into n, no gene assigned.
- YGR081C_subunit [nucleus] -> YGR081C_subunit [cytoplasm]. export YGR081C subunit from n, no gene assigned.
- YGR090W_peptide [cytoplasm] -> YGR090W_peptide [nucleus]. Importing YGR090W into n, no gene assigned.
- YGR090W_subunit [nucleus] -> YGR090W_subunit [cytoplasm]. export YGR090W subunit from n, no gene assigned.
- YGR103W_peptide [cytoplasm] -> YGR103W_peptide [nucleus]. Importing YGR103W into n, no gene assigned.
- YGR103W_subunit [nucleus] -> YGR103W_subunit [cytoplasm]. export YGR103W subunit from n, no gene assigned.
- YGR128C_peptide [cytoplasm] -> YGR128C_peptide [nucleus]. Importing YGR128C into n, no gene assigned.
- YGR128C_subunit [nucleus] -> YGR128C_subunit [cytoplasm]. export YGR128C subunit from n, no gene assigned.
- YGR159C_peptide [cytoplasm] -> YGR159C_peptide [nucleus]. Importing YGR159C into n, no gene assigned.
- YGR159C_subunit [nucleus] -> YGR159C_subunit [cytoplasm]. export YGR159C subunit from n, no gene assigned.
- YGR245C_peptide [cytoplasm] -> YGR245C_peptide [nucleus]. Importing YGR245C into n, no gene assigned.
- YGR245C_subunit [nucleus] -> YGR245C_subunit [cytoplasm]. export YGR245C subunit from n, no gene assigned.
- YGR251W_peptide [cytoplasm] -> YGR251W_peptide [nucleus]. Importing YGR251W into n, no gene assigned.
- YGR251W_subunit [nucleus] -> YGR251W_subunit [cytoplasm]. export YGR251W subunit from n, no gene assigned.
- YGR276C_peptide [cytoplasm] -> YGR276C_peptide [nucleus]. Importing YGR276C into n, no gene assigned.
- YGR276C_subunit [nucleus] -> YGR276C_subunit [cytoplasm]. export YGR276C subunit from n, no gene assigned.
- YGR280C_peptide [cytoplasm] -> YGR280C_peptide [nucleus]. Importing YGR280C into n, no gene assigned.
- YGR280C_subunit [nucleus] -> YGR280C_subunit [cytoplasm]. export YGR280C subunit from n, no gene assigned.
- YHR052W_peptide [cytoplasm] -> YHR052W_peptide [nucleus]. Importing YHR052W into n, no gene assigned.
- YHR052W_subunit [nucleus] -> YHR052W_subunit [cytoplasm]. export YHR052W subunit from n, no gene assigned.
- YHR065C_peptide [cytoplasm] -> YHR065C_peptide [nucleus]. Importing YHR065C into n, no gene assigned.
- YHR065C_subunit [nucleus] -> YHR065C_subunit [cytoplasm]. export YHR065C subunit from n, no gene assigned.
- YHR066W_peptide [cytoplasm] -> YHR066W_peptide [nucleus]. Importing YHR066W into n, no gene assigned.
- YHR066W_subunit [nucleus] -> YHR066W_subunit [cytoplasm]. export YHR066W subunit from n, no gene assigned.
- YHR085W_peptide [cytoplasm] -> YHR085W_peptide [nucleus]. Importing YHR085W into n, no gene assigned.
- YHR085W_subunit [nucleus] -> YHR085W_subunit [cytoplasm]. export YHR085W subunit from n, no gene assigned.
- YHR088W_peptide [cytoplasm] -> YHR088W_peptide [nucleus]. Importing YHR088W into n, no gene assigned.
- YHR088W_subunit [nucleus] -> YHR088W_subunit [cytoplasm]. export YHR088W subunit from n, no gene assigned.
- YHR148W_peptide [cytoplasm] -> YHR148W_peptide [nucleus]. Importing YHR148W into n, no gene assigned.
- YHR148W_subunit [nucleus] -> YHR148W_subunit [cytoplasm]. export YHR148W subunit from n, no gene assigned.
- YHR169W_peptide [cytoplasm] -> YHR169W_peptide [nucleus]. Importing YHR169W into n, no gene assigned.
- YHR169W_subunit [nucleus] -> YHR169W_subunit [cytoplasm]. export YHR169W subunit from n, no gene assigned.
- YHR196W_peptide [cytoplasm] -> YHR196W_peptide [nucleus]. Importing YHR196W into n, no gene assigned.
- YHR196W_subunit [nucleus] -> YHR196W_subunit [cytoplasm]. export YHR196W subunit from n, no gene assigned.
- YHR197W_peptide [cytoplasm] -> YHR197W_peptide [nucleus]. Importing YHR197W into n, no gene assigned.
- YHR197W_subunit [nucleus] -> YHR197W_subunit [cytoplasm]. export YHR197W subunit from n, no gene assigned.
- YIL091C_peptide [cytoplasm] -> YIL091C_peptide [nucleus]. Importing YIL091C into n, no gene assigned.
- YIL091C_subunit [nucleus] -> YIL091C_subunit [cytoplasm]. export YIL091C subunit from n, no gene assigned.
- YIL148W_peptide [cytoplasm] -> YIL148W_peptide [nucleus]. Importing YIL148W into n, no gene assigned.
- YIL148W_subunit [nucleus] -> YIL148W_subunit [cytoplasm]. export YIL148W subunit from n, no gene assigned.
- YIR026C_peptide [cytoplasm] -> YIR026C_peptide [nucleus]. Importing YIR026C into n, no gene assigned.
- YIR026C_subunit [nucleus] -> YIR026C_subunit [cytoplasm]. export YIR026C subunit from n, no gene assigned.
- YJL010C_peptide [cytoplasm] -> YJL010C_peptide [nucleus]. Importing YJL010C into n, no gene assigned.
- YJL010C_subunit [nucleus] -> YJL010C_subunit [cytoplasm]. export YJL010C subunit from n, no gene assigned.
- YJL033W_peptide [cytoplasm] -> YJL033W_peptide [nucleus]. Importing YJL033W into n, no gene assigned.
- YJL033W_subunit [nucleus] -> YJL033W_subunit [cytoplasm]. export YJL033W subunit from n, no gene assigned.
- YJL050W_peptide [cytoplasm] -> YJL050W_peptide [nucleus]. Importing YJL050W into n, no gene assigned.
- YJL050W_subunit [nucleus] -> YJL050W_subunit [cytoplasm]. export YJL050W subunit from n, no gene assigned.
- YJL069C_peptide [cytoplasm] -> YJL069C_peptide [nucleus]. Importing YJL069C into n, no gene assigned.
- YJL069C_subunit [nucleus] -> YJL069C_subunit [cytoplasm]. export YJL069C subunit from n, no gene assigned.
- YJL109C_peptide [cytoplasm] -> YJL109C_peptide [nucleus]. Importing YJL109C into n, no gene assigned.
- YJL109C_subunit [nucleus] -> YJL109C_subunit [cytoplasm]. export YJL109C subunit from n, no gene assigned.
- YJR002W_peptide [cytoplasm] -> YJR002W_peptide [nucleus]. Importing YJR002W into n, no gene assigned.
- YJR002W_subunit [nucleus] -> YJR002W_subunit [cytoplasm]. export YJR002W subunit from n, no gene assigned.
- YJR041C_peptide [cytoplasm] -> YJR041C_peptide [nucleus]. Importing YJR041C into n, no gene assigned.
- YJR041C_subunit [nucleus] -> YJR041C_subunit [cytoplasm]. export YJR041C subunit from n, no gene assigned.
- YKL009W_peptide [cytoplasm] -> YKL009W_peptide [nucleus]. Importing YKL009W into n, no gene assigned.
- YKL009W_subunit [nucleus] -> YKL009W_subunit [cytoplasm]. export YKL009W subunit from n, no gene assigned.
- YKL010C_peptide [cytoplasm] -> YKL010C_peptide [nucleus]. Importing YKL010C into n, no gene assigned.
- YKL010C_subunit [nucleus] -> YKL010C_subunit [cytoplasm]. export YKL010C subunit from n, no gene assigned.
- YKL014C_peptide [cytoplasm] -> YKL014C_peptide [nucleus]. Importing YKL014C into n, no gene assigned.
- YKL014C_subunit [nucleus] -> YKL014C_subunit [cytoplasm]. export YKL014C subunit from n, no gene assigned.
- YKL021C_peptide [cytoplasm] -> YKL021C_peptide [nucleus]. Importing YKL021C into n, no gene assigned.
- YKL021C_subunit [nucleus] -> YKL021C_subunit [cytoplasm]. export YKL021C subunit from n, no gene assigned.
- YKL078W_peptide [cytoplasm] -> YKL078W_peptide [nucleus]. Importing YKL078W into n, no gene assigned.
- YKL078W_subunit [nucleus] -> YKL078W_subunit [cytoplasm]. export YKL078W subunit from n, no gene assigned.
- YKL082C_peptide [cytoplasm] -> YKL082C_peptide [nucleus]. Importing YKL082C into n, no gene assigned.
- YKL082C_subunit [nucleus] -> YKL082C_subunit [cytoplasm]. export YKL082C subunit from n, no gene assigned.
- YKL099C_peptide [cytoplasm] -> YKL099C_peptide [nucleus]. Importing YKL099C into n, no gene assigned.
- YKL099C_subunit [nucleus] -> YKL099C_subunit [cytoplasm]. export YKL099C subunit from n, no gene assigned.
- YKL172W_peptide [cytoplasm] -> YKL172W_peptide [nucleus]. Importing YKL172W into n, no gene assigned.
- YKL172W_subunit [nucleus] -> YKL172W_subunit [cytoplasm]. export YKL172W subunit from n, no gene assigned.
- YKL186C_peptide [cytoplasm] -> YKL186C_peptide [nucleus]. Importing YKL186C into n, no gene assigned.
- YKL186C_subunit [nucleus] -> YKL186C_subunit [cytoplasm]. export YKL186C subunit from n, no gene assigned.
- YKR024C_peptide [cytoplasm] -> YKR024C_peptide [nucleus]. Importing YKR024C into n, no gene assigned.
- YKR024C_subunit [nucleus] -> YKR024C_subunit [cytoplasm]. export YKR024C subunit from n, no gene assigned.
- YKR060W_peptide [cytoplasm] -> YKR060W_peptide [nucleus]. Importing YKR060W into n, no gene assigned.
- YKR060W_subunit [nucleus] -> YKR060W_subunit [cytoplasm]. export YKR060W subunit from n, no gene assigned.
- YKR081C_peptide [cytoplasm] -> YKR081C_peptide [nucleus]. Importing YKR081C into n, no gene assigned.
- YKR081C_subunit [nucleus] -> YKR081C_subunit [cytoplasm]. export YKR081C subunit from n, no gene assigned.
- YKR094C_peptide [cytoplasm] -> YKR094C_peptide [nucleus]. Importing YKR094C into n, no gene assigned.
- YKR094C_subunit [nucleus] -> YKR094C_subunit [cytoplasm]. export YKR094C subunit from n, no gene assigned.
- YLL008W_peptide [cytoplasm] -> YLL008W_peptide [nucleus]. Importing YLL008W into n, no gene assigned.
- YLL008W_subunit [nucleus] -> YLL008W_subunit [cytoplasm]. export YLL008W subunit from n, no gene assigned.
- YLL011W_peptide [cytoplasm] -> YLL011W_peptide [nucleus]. Importing YLL011W into n, no gene assigned.
- YLL011W_subunit [nucleus] -> YLL011W_subunit [cytoplasm]. export YLL011W subunit from n, no gene assigned.
- 16 H2O [cytoplasm] + 16 ATP [cytoplasm] + YLL024C_translocate_3 [cytoplasm] -> 16 H+ [cytoplasm] + 16 phosphate [cytoplasm] + 16 ADP [cytoplasm] + YLL024C [endoplasmic reticulum]. YLL024C_Post_translation_PSTA_sec_BIP_NEFS_complex, no gene assigned.
- 8 Ubiquitin_for_Transfer [cytoplasm] + YLL024C_misf_G5 [endoplasmic reticulum] -> 8 Ubiquitin [cytoplasm] + YLL024C_misf_G6 [cytoplasm]. YLL024C_Survaliancecplx formation of misfoled protein_Yos9p_Hrd1p_Hrd3p, no gene assigned.
- YLL024C_COP_coated [endoplasmic reticulum] -> YLL024C_COP_coated [cytoplasm]. YLL024C_COPII_common_ERGLA_Sec12p_Sar1p_Sec23p_Sec24p_Erv29p COPII formation, no gene assigned.
- H2O [cytoplasm] + GTP [cytoplasm] + YLL024C_COP_coated [cytoplasm] -> H+ [cytoplasm] + phosphate [cytoplasm] + GDP [cytoplasm] + YLL024C [Golgi]. YLL024C_COPII_common_ERGLA_Ypt1p_Uso1p_bug1p_Bet3p_Bet5p_Trs20p_Trs23p_Trs31p_Trs33p COPII fusion, no gene assigned.
- H2O [cytoplasm] + GTP [cytoplasm] + YLL024C_mature [Golgi] -> H+ [cytoplasm] + phosphate [cytoplasm] + GDP [cytoplasm] + YLL024C_mature [cell envelope]. YLL024C mature HDSVI Arf1p Pep12p Swa2p Chc1p Clc1p Apl4p Apl2p Apm1p Aps1p, no gene assigned.
- H2O [cytoplasm] + GTP [cytoplasm] + YLL024C_mature [cell envelope] -> H+ [cytoplasm] + phosphate [cytoplasm] + GDP [cytoplasm] + YLL024C_folding [extracellular]. YLL024C mature HDSVII Vps1p Chc1p Clc1p, no gene assigned.
- YLL034C_peptide [cytoplasm] -> YLL034C_peptide [nucleus]. Importing YLL034C into n, no gene assigned.
- YLL034C_subunit [nucleus] -> YLL034C_subunit [cytoplasm]. export YLL034C subunit from n, no gene assigned.
- YLR002C_peptide [cytoplasm] -> YLR002C_peptide [nucleus]. Importing YLR002C into n, no gene assigned.
- YLR002C_subunit [nucleus] -> YLR002C_subunit [cytoplasm]. export YLR002C subunit from n, no gene assigned.
- YLR059C_peptide [cytoplasm] -> YLR059C_peptide [mitochondrion]. Importing YLR059C into m, no gene assigned.
- YLR059C_subunit [mitochondrion] -> YLR059C_subunit [cytoplasm]. export YLR059C subunit from m, no gene assigned.
- YLR068W_peptide [cytoplasm] -> YLR068W_peptide [nucleus]. Importing YLR068W into n, no gene assigned.
- YLR068W_subunit [nucleus] -> YLR068W_subunit [cytoplasm]. export YLR068W subunit from n, no gene assigned.
- YLR106C_peptide [cytoplasm] -> YLR106C_peptide [nucleus]. Importing YLR106C into n, no gene assigned.
- YLR106C_subunit [nucleus] -> YLR106C_subunit [cytoplasm]. export YLR106C subunit from n, no gene assigned.
- YLR129W_peptide [cytoplasm] -> YLR129W_peptide [nucleus]. Importing YLR129W into n, no gene assigned.
- YLR129W_subunit [nucleus] -> YLR129W_subunit [cytoplasm]. export YLR129W subunit from n, no gene assigned.
- YLR167W_peptide [cytoplasm] -> YLR167W_peptide [nucleus]. Importing YLR167W into n, no gene assigned.
- YLR167W_subunit [nucleus] -> YLR167W_subunit [cytoplasm]. export YLR167W subunit from n, no gene assigned.
- YLR175W_peptide [cytoplasm] -> YLR175W_peptide [nucleus]. Importing YLR175W into n, no gene assigned.
- YLR175W_subunit [nucleus] -> YLR175W_subunit [cytoplasm]. export YLR175W subunit from n, no gene assigned.
- YLR186W_peptide [cytoplasm] -> YLR186W_peptide [nucleus]. Importing YLR186W into n, no gene assigned.
- YLR186W_subunit [nucleus] -> YLR186W_subunit [cytoplasm]. export YLR186W subunit from n, no gene assigned.
- YLR197W_peptide [cytoplasm] -> YLR197W_peptide [nucleus]. Importing YLR197W into n, no gene assigned.
- YLR197W_subunit [nucleus] -> YLR197W_subunit [cytoplasm]. export YLR197W subunit from n, no gene assigned.
- YLR221C_peptide [cytoplasm] -> YLR221C_peptide [nucleus]. Importing YLR221C into n, no gene assigned.
- YLR221C_subunit [nucleus] -> YLR221C_subunit [cytoplasm]. export YLR221C subunit from n, no gene assigned.
- YLR222C_peptide [cytoplasm] -> YLR222C_peptide [nucleus]. Importing YLR222C into n, no gene assigned.
- YLR222C_subunit [nucleus] -> YLR222C_subunit [cytoplasm]. export YLR222C subunit from n, no gene assigned.
- YLR276C_peptide [cytoplasm] -> YLR276C_peptide [nucleus]. Importing YLR276C into n, no gene assigned.
- YLR276C_subunit [nucleus] -> YLR276C_subunit [cytoplasm]. export YLR276C subunit from n, no gene assigned.
- YLR336C_peptide [cytoplasm] -> YLR336C_peptide [nucleus]. Importing YLR336C into n, no gene assigned.
- YLR336C_subunit [nucleus] -> YLR336C_subunit [cytoplasm]. export YLR336C subunit from n, no gene assigned.
- YLR409C_peptide [cytoplasm] -> YLR409C_peptide [nucleus]. Importing YLR409C into n, no gene assigned.
- YLR409C_subunit [nucleus] -> YLR409C_subunit [cytoplasm]. export YLR409C subunit from n, no gene assigned.
- YLR430W_peptide [cytoplasm] -> YLR430W_peptide [nucleus]. Importing YLR430W into n, no gene assigned.
- YLR430W_subunit [nucleus] -> YLR430W_subunit [cytoplasm]. export YLR430W subunit from n, no gene assigned.
- YLR449W_peptide [cytoplasm] -> YLR449W_peptide [nucleus]. Importing YLR449W into n, no gene assigned.
- YLR449W_subunit [nucleus] -> YLR449W_subunit [cytoplasm]. export YLR449W subunit from n, no gene assigned.
- YML074C_peptide [cytoplasm] -> YML074C_peptide [nucleus]. Importing YML074C into n, no gene assigned.
- YML074C_subunit [nucleus] -> YML074C_subunit [cytoplasm]. export YML074C subunit from n, no gene assigned.
- YML093W_peptide [cytoplasm] -> YML093W_peptide [nucleus]. Importing YML093W into n, no gene assigned.
- YML093W_subunit [nucleus] -> YML093W_subunit [cytoplasm]. export YML093W subunit from n, no gene assigned.
- YMR049C_peptide [cytoplasm] -> YMR049C_peptide [nucleus]. Importing YMR049C into n, no gene assigned.
- YMR049C_subunit [nucleus] -> YMR049C_subunit [cytoplasm]. export YMR049C subunit from n, no gene assigned.
- YMR093W_peptide [cytoplasm] -> YMR093W_peptide [nucleus]. Importing YMR093W into n, no gene assigned.
- YMR093W_subunit [nucleus] -> YMR093W_subunit [cytoplasm]. export YMR093W subunit from n, no gene assigned.
- YMR128W_peptide [cytoplasm] -> YMR128W_peptide [nucleus]. Importing YMR128W into n, no gene assigned.
- YMR128W_subunit [nucleus] -> YMR128W_subunit [cytoplasm]. export YMR128W subunit from n, no gene assigned.
- YMR229C_peptide [cytoplasm] -> YMR229C_peptide [nucleus]. Importing YMR229C into n, no gene assigned.
- YMR229C_subunit [nucleus] -> YMR229C_subunit [cytoplasm]. export YMR229C subunit from n, no gene assigned.
- YMR290C_peptide [cytoplasm] -> YMR290C_peptide [nucleus]. Importing YMR290C into n, no gene assigned.
- YMR290C_subunit [nucleus] -> YMR290C_subunit [cytoplasm]. export YMR290C subunit from n, no gene assigned.
- YNL002C_peptide [cytoplasm] -> YNL002C_peptide [nucleus]. Importing YNL002C into n, no gene assigned.
- YNL002C_subunit [nucleus] -> YNL002C_subunit [cytoplasm]. export YNL002C subunit from n, no gene assigned.
- YNL061W_peptide [cytoplasm] -> YNL061W_peptide [nucleus]. Importing YNL061W into n, no gene assigned.
- YNL061W_subunit [nucleus] -> YNL061W_subunit [cytoplasm]. export YNL061W subunit from n, no gene assigned.
- YNL075W_peptide [cytoplasm] -> YNL075W_peptide [nucleus]. Importing YNL075W into n, no gene assigned.
- YNL075W_subunit [nucleus] -> YNL075W_subunit [cytoplasm]. export YNL075W subunit from n, no gene assigned.
- YNL182C_peptide [cytoplasm] -> YNL182C_peptide [nucleus]. Importing YNL182C into n, no gene assigned.
- YNL182C_subunit [nucleus] -> YNL182C_subunit [cytoplasm]. export YNL182C subunit from n, no gene assigned.
- YNL227C_peptide [cytoplasm] -> YNL227C_peptide [nucleus]. Importing YNL227C into n, no gene assigned.
- YNL227C_subunit [nucleus] -> YNL227C_subunit [cytoplasm]. export YNL227C subunit from n, no gene assigned.
- YNR038W_peptide [cytoplasm] -> YNR038W_peptide [nucleus]. Importing YNR038W into n, no gene assigned.
- YNR038W_subunit [nucleus] -> YNR038W_subunit [cytoplasm]. export YNR038W subunit from n, no gene assigned.
- YNR053C_peptide [cytoplasm] -> YNR053C_peptide [nucleus]. Importing YNR053C into n, no gene assigned.
- YNR053C_subunit [nucleus] -> YNR053C_subunit [cytoplasm]. export YNR053C subunit from n, no gene assigned.
- YNR054C_peptide [cytoplasm] -> YNR054C_peptide [nucleus]. Importing YNR054C into n, no gene assigned.
- YNR054C_subunit [nucleus] -> YNR054C_subunit [cytoplasm]. export YNR054C subunit from n, no gene assigned.
- YOL010W_peptide [cytoplasm] -> YOL010W_peptide [nucleus]. Importing YOL010W into n, no gene assigned.
- YOL010W_subunit [nucleus] -> YOL010W_subunit [cytoplasm]. export YOL010W subunit from n, no gene assigned.
- YOL041C_peptide [cytoplasm] -> YOL041C_peptide [nucleus]. Importing YOL041C into n, no gene assigned.
- YOL041C_subunit [nucleus] -> YOL041C_subunit [cytoplasm]. export YOL041C subunit from n, no gene assigned.
- YOL077C_peptide [cytoplasm] -> YOL077C_peptide [nucleus]. Importing YOL077C into n, no gene assigned.
- YOL077C_subunit [nucleus] -> YOL077C_subunit [cytoplasm]. export YOL077C subunit from n, no gene assigned.
- YOL144W_peptide [cytoplasm] -> YOL144W_peptide [nucleus]. Importing YOL144W into n, no gene assigned.
- YOL144W_subunit [nucleus] -> YOL144W_subunit [cytoplasm]. export YOL144W subunit from n, no gene assigned.
- YOR004W_peptide [cytoplasm] -> YOR004W_peptide [mitochondrion]. Importing YOR004W into m, no gene assigned.
- YOR004W_subunit [mitochondrion] -> YOR004W_subunit [cytoplasm]. export YOR004W subunit from m, no gene assigned.
- YOR048C_peptide [cytoplasm] -> YOR048C_peptide [nucleus]. Importing YOR048C into n, no gene assigned.
- YOR048C_subunit [nucleus] -> YOR048C_subunit [cytoplasm]. export YOR048C subunit from n, no gene assigned.
- YOR078W_peptide [cytoplasm] -> YOR078W_peptide [nucleus]. Importing YOR078W into n, no gene assigned.
- YOR078W_subunit [nucleus] -> YOR078W_subunit [cytoplasm]. export YOR078W subunit from n, no gene assigned.
- YOR206W_peptide [cytoplasm] -> YOR206W_peptide [nucleus]. Importing YOR206W into n, no gene assigned.
- YOR206W_subunit [nucleus] -> YOR206W_subunit [cytoplasm]. export YOR206W subunit from n, no gene assigned.
- YOR272W_peptide [cytoplasm] -> YOR272W_peptide [nucleus]. Importing YOR272W into n, no gene assigned.
- YOR272W_subunit [nucleus] -> YOR272W_subunit [cytoplasm]. export YOR272W subunit from n, no gene assigned.
- YOR287C_peptide [cytoplasm] -> YOR287C_peptide [nucleus]. Importing YOR287C into n, no gene assigned.
- YOR287C_subunit [nucleus] -> YOR287C_subunit [cytoplasm]. export YOR287C subunit from n, no gene assigned.
- YOR294W_peptide [cytoplasm] -> YOR294W_peptide [nucleus]. Importing YOR294W into n, no gene assigned.
- YOR294W_subunit [nucleus] -> YOR294W_subunit [cytoplasm]. export YOR294W subunit from n, no gene assigned.
- YOR310C_peptide [cytoplasm] -> YOR310C_peptide [nucleus]. Importing YOR310C into n, no gene assigned.
- YOR310C_subunit [nucleus] -> YOR310C_subunit [cytoplasm]. export YOR310C subunit from n, no gene assigned.
- YPL043W_peptide [cytoplasm] -> YPL043W_peptide [nucleus]. Importing YPL043W into n, no gene assigned.
- YPL043W_subunit [nucleus] -> YPL043W_subunit [cytoplasm]. export YPL043W subunit from n, no gene assigned.
- YPL093W_peptide [cytoplasm] -> YPL093W_peptide [nucleus]. Importing YPL093W into n, no gene assigned.
- YPL093W_subunit [nucleus] -> YPL093W_subunit [cytoplasm]. export YPL093W subunit from n, no gene assigned.